bin36.mdl (vicru93/Community-scale-metabolic-modelling-in-AD): Streptomycin biosynthesis
Organism: an organism or community that the file does not name
5 reactions and 12 genes.
The model file names no subsystems; reactions are grouped by the subsystem or pathway that their identifiers have in BiGG, VMH, KEGG or MetaCyc, so a group may be only a fragment of its pathway.

- Glucose-1-phosphate + TTP → PPi + dTDPglucose in the cytosol. dTTP:alpha-D-glucose-1-phosphate thymidylyltransferase (EC 2.7.7.24), encoded by bin36.fa_assembly.RAST.CDS.1422_mRNA and bin36.fa_assembly.RAST.CDS.1422.
- dTDPglucose → H2O + dTDP-4-oxo-6-deoxy-D-glucose in the cytosol. dTDPglucose 4,6-hydro-lyase (EC 4.2.1.46), encoded by bin36.fa_assembly.RAST.CDS.1424_mRNA and bin36.fa_assembly.RAST.CDS.1424 and bin36.fa_assembly.RAST.CDS.762 and bin36.fa_assembly.RAST.CDS.762_mRNA.
- dTDP-4-oxo-6-deoxy-D-glucose ⇌ dTDP-4-oxo-L-rhamnose in the cytosol. dTDP-4-dehydro-6-deoxy-D-glucose 3,5-epimerase (EC 5.1.3.13), encoded by bin36.fa_assembly.RAST.CDS.1423_mRNA and bin36.fa_assembly.RAST.CDS.1423.
- NADP + dTDP-rhamnose ⇌ NADPH + H+ + dTDP-4-oxo-L-rhamnose in the cytosol. dTDP-6-deoxy-L-mannose:NADP+ 4-oxidoreductase (EC 1.1.1.133), encoded by bin36.fa_assembly.RAST.CDS.1415_mRNA and bin36.fa_assembly.RAST.CDS.1415.
- D-glucose-6-phosphate ⇌ Inositol 3-phosphate in the cytosol. 1D-myo-inositol-3-phosphate lyase (isomerizing) (EC 5.5.1.4), encoded by bin36.fa_assembly.RAST.CDS.556_mRNA and bin36.fa_assembly.RAST.CDS.556.

Genes: bin36.fa_assembly.RAST.CDS.1423_mRNA, bin36.fa_assembly.RAST.CDS.1423, bin36.fa_assembly.RAST.CDS.1424_mRNA, bin36.fa_assembly.RAST.CDS.1424, bin36.fa_assembly.RAST.CDS.762, bin36.fa_assembly.RAST.CDS.762_mRNA, bin36.fa_assembly.RAST.CDS.1422_mRNA, bin36.fa_assembly.RAST.CDS.1422, bin36.fa_assembly.RAST.CDS.556_mRNA, bin36.fa_assembly.RAST.CDS.556, bin36.fa_assembly.RAST.CDS.1415_mRNA, bin36.fa_assembly.RAST.CDS.1415